Streptococcus_41 (cgj-tang/MAMBO_MCMC_run): Histidine metabolism
Organism: an organism or community that the file does not name
10 reactions and 11 genes.
The model file names no subsystems; reactions are grouped by the subsystem or pathway that their identifiers have in BiGG, VMH, KEGG or MetaCyc, so a group may be only a fragment of its pathway.

1. L-Histidinol-phosphate phosphohydrolase, EC 3.1.3.15
   H2O + L-histidinol-phosphate => Phosphate + H+ + L-Histidinol  (cytosol_0)
   Genes: kb|g.882.peg.851

2. L-Histidinol:NAD+ oxidoreductase, EC 1.1.1.23
   NAD + L-Histidinol <=> NADH + H+ + L-Histidinal  (cytosol_0)
   Genes: kb|g.882.peg.13

3. L-Histidinal:NAD+ oxidoreductase, EC 1.1.1.23
   H2O + NAD + L-Histidinal => NADH + 2 H+ + L-Histidine  (cytosol_0)
   Genes: kb|g.882.peg.13

4. 5-Amino-2-oxopentanoate:2-oxoglutarate aminotransferase, EC 2.6.1.9
   2-Oxoglutarate + L-histidinol-phosphate <=> L-Glutamate + imidazole acetol-phosphate  (cytosol_0)
   Genes: (kb|g.882.peg.591) and unknown gene

5. 1-(5-Phospho-D-ribosyl)-ATP:pyrophosphate phosphoribosyl-transferase, EC 2.4.2.17
   ATP + PRPP => PPi + Phosphoribosyl-ATP  (cytosol_0)
   Genes: (kb|g.882.peg.913) and (kb|g.882.peg.827)

6. Phosphoribosyl-ATP pyrophosphohydrolase, EC 3.6.1.31
   H2O + Phosphoribosyl-ATP => PPi + Phosphoribosyl-AMP  (cytosol_0)
   Genes: (kb|g.882.peg.416) and (kb|g.882.peg.55)

7. 1-(5-phospho-D-ribosyl)-AMP 1,6-hydrolase, EC 3.5.4.19
   H2O + Phosphoribosyl-AMP <=> phosphoribosylformiminoaicar-phosphate  (cytosol_0)
   Genes: (kb|g.882.peg.416) and (kb|g.882.peg.55)

8. N-(5'-Phospho-D-ribosylformimino)-5-amino-1-, EC 5.3.1.16
   phosphoribosylformiminoaicar-phosphate <=> phosphoribulosylformimino-AICAR-phosphate  (cytosol_0)
   Genes: kb|g.882.peg.966

9. Imidazole-glycerol-3-phosphate synthase, EC 2.4.2.-, 4.1.3.-, 4.3.2.10
   L-Glutamine + phosphoribulosylformimino-AICAR-phosphate => L-Glutamate + H+ + D-erythro-imidazol-glycerol-phosphate + AICAR  (cytosol_0)
   Genes: (kb|g.882.peg.835) and (kb|g.882.peg.528)

10. D-erythro-1-(Imidazol-4-yl)glycerol 3-phosphate hydro-lyase, EC 4.2.1.19
   D-erythro-imidazol-glycerol-phosphate => H2O + imidazole acetol-phosphate  (cytosol_0)
   Genes: kb|g.882.peg.903